Cardiolipin Biosynthesis CL(14:0/17:0/21:0/a-25:0) (SMP0200387)

Organism: Homo sapiens
Category: Metabolic

Summary
Cardiolipin (CL) is an important component of the inner mitochondrial membrane where it constitutes about 20% of the total lipid composition. It is essential for the optimal function of numerous enzymes that are involved in mitochondrial energy metabolism (Wikipedia). Cardiolipin biosynthesis occurs mainly in the mitochondria, but there also exists an alternative synthesis route for CDP-diacylglycerol that takes place in the endoplasmic reticulum. This second route may supplement this pathway. All membrane-localized enzymes are coloured dark green in the image. First, dihydroxyacetone phosphate (or glycerone phosphate) from glycolysis is used by the cytosolic enzyme glycerol-3-phosphate dehydrogenase [NAD(+)] to synthesize sn-glycerol 3-phosphate. Second, the mitochondrial outer membrane enzyme glycerol-3-phosphate acyltransferase esterifies an acyl-group to the sn-1 position of sn-glycerol 3-phosphate to form 1-acyl-sn-glycerol 3-phosphate (lysophosphatidic acid or LPA). Third, the enzyme 1-acyl-sn-glycerol-3-phosphate acyltransferase converts LPA into phosphatidic acid (PA or 1,2-diacyl-sn-glycerol 3-phosphate) by esterifying an acyl-group to the sn-2 position of the glycerol backbone. PA is then transferred to the inner mitochondrial membrane to continue cardiolipin synthesis. Fourth, magnesium-dependent phosphatidate cytidylyltransferase catalyzes the conversion of PA into CDP-diacylglycerol. Fifth, CDP-diacylglycerol--glycerol-3-phosphate 3-phosphatidyltransferase synthesizes phosphatidylglycerophosphate (PGP). Sixth, phosphatidylglycerophosphatase and protein-tyrosine phosphatase dephosphorylates PGP to form phosphatidylglycerol (PG). Last, cardiolipin synthase catalyzes the synthesis of cardiolipin by transferring a phosphatidyl group from a second CDP-diacylglycerol to PG. It requires a divalent metal cation cofactor.

References
PMID 16678169, PMID 21173190, PMID 22409430, PMID 16460752, PMID 24549054, PMID 7772607, PMID 14702039, PMID 17974005